Sulfur cycle - Pseudomonas benzopyrenica
KEGG pathway pben01320
Organism: Pseudomonas benzopyrenica (Prokaryotes > Bacteria > other Gammaproteobacteria > Pseudomonas)
The steps and any description are KEGG's general ones. This genome's genes are matched to them by orthology.
Only part of this genome's gene assignments is listed here.
Class: Pathway map

[Assimilatory sulfate reduction, sulfate => H2S (module M00176, complete in this genome)]
1) Sulfate => Adenylyl sulfate. ATP + Sulfate <=> Diphosphate + Adenylyl sulfate (R00529, EC 2.7.7.4). Catalysed by bifunctional enzyme CysN/CysC: cysN (V6W80_06150); sulfate adenylyltransferase subunit 2: cysD (V6W80_06145).
2) Adenylyl sulfate => 3'-Phosphoadenylyl sulfate. ATP + Adenylyl sulfate <=> ADP + 3'-Phosphoadenylyl sulfate (R00509, EC 2.7.1.25). Catalysed by bifunctional enzyme CysN/CysC: cysN.
3) 3'-Phosphoadenylyl sulfate => Sulfite. Reaction R02021.
4) Sulfite => Hydrogen sulfide. Reaction R00858 or R00859.

[Further reactions]
- Hydrogen sulfide => L-Cysteine. O-Acetyl-L-serine + Hydrogen sulfide <=> L-Cysteine + Acetate (R00897, EC 2.5.1.47). Catalysed by cysteine synthase: cysK (V6W80_09110).

[Modules complete in this genome]
- Cysteine biosynthesis, serine => cysteine (M00021)
- Assimilatory sulfate reduction, sulfate => H2S (M00176)
